One subsystem of output_orthofinder_from_HS (PaulineGHG/aucomana), a genome-scale metabolic model of an organism or community that the file does not name: 16 reactions and 36 genes.

- ATP + acetate <-> ADP + acetyl phosphate in the cytosol. propionate kinase, encoded by (LF82_2233) or (LF82_0017).
- phosphate + acetyl-CoA <-> acetyl phosphate + CoA in the cytosol. phosphate acetyltransferase, encoded by (LF82_1763) or (LF82_0583).
- ethanol + NAD+ <-> acetaldehyde + NADH + H+ in the cytosol. alcohol dehydrogenase, iron-containing, encoded by (LF82_0737) or (LF82_2586) or (LF82_0035) or (LF82_3344).
- acetaldehyde + CoA + NAD+ <-> acetyl-CoA + NADH + H+ in the cytosol. acetaldehyde dehydrogenase, encoded by LF82_0035.
- acetyl-CoA + H2O + oxaloacetate -> citrate + CoA + H+ in the cytosol. citrate (Si)-synthase, encoded by LF82_0875.
- citrate <-> cis-aconitate + H2O in the cytosol. aconitate hydratase 1, encoded by (LF82_0018) or (LF82_0019).
- cis-aconitate + H2O <-> D-threo-isocitrate in the cytosol. cis-aconitate hydratase, encoded by (LF82_0018) or (LF82_0019).
- D-threo-isocitrate + NADP+ <-> 2-oxoglutarate + NADPH + CO2 in the cytosol. isocitrate dehydrogenase, NADP-dependent, encoded by LF82_1086.
- formate + acetyl-CoA <-> pyruvate + CoA in the cytosol. formate acetyltransferase, encoded by (LF82_2650) or (LF82_2234) or (LF82_1624) or (LF82_1622).
- (R)-lactate + NAD+ <-> pyruvate + NADH + H+ in the cytosol. D-lactate dehydrogenase, encoded by (LF82_0496) or (LF82_1173).
- H+ + formate -> CO2 + H2 in the cytosol. formate hydrogenlyase, encoded by (LF82_1065) or (LF82_1068) or (LF82_1067) or (LF82_1064) or (LF82_1066).
- (S)-malate <-> H2O + fumarate in the cytosol. fumarate hydratase, encoded by (LF82_0777) or (LF82_0778) or (LF82_0776).
- a menaquinol + fumarate <-> a menaquinone + succinate in the cytosol. fumarate reductase, D subunit, encoded by (LF82_0732) or (LF82_0734) or (LF82_0733) or (LF82_0735).
- (S)-malate + NAD+ <-> oxaloacetate + NADH + H+ in the cytosol. malate dehydrogenase (oxaloacetate-decarboxylating), encoded by (LF82_1284) or (LF82_2638) or (LF82_1254).
- phosphoenolpyruvate + hydrogencarbonate -> phosphate + oxaloacetate in the cytosol. phosphoenolpyruvate carboxylase, encoded by LF82_1696.
- H+ + phosphoenolpyruvate + ADP -> pyruvate + ATP in the cytosol. pyruvate kinase I, encoded by (LF82_1789) or (LF82_1790).

Genes: LF82_0035, LF82_2233, LF82_0017, LF82_0018, LF82_0019, LF82_0737, LF82_2586, LF82_3344, LF82_0875, LF82_0496, LF82_1173, LF82_1065, LF82_1068, LF82_1067, LF82_1064, LF82_1066, LF82_0777, LF82_0778, LF82_0776, LF82_1086, LF82_1284, LF82_2638, LF82_1254, LF82_1696, LF82_1789, LF82_1790, LF82_1763, LF82_0583, LF82_2650, LF82_2234, LF82_1624, LF82_1622, LF82_0732, LF82_0734, LF82_0733, LF82_0735

Subsystem: mixed acid fermentation